Nucleotide metabolism - Alteromonas sp. D210916BOD_24
KEGG pathway altd01232
Organism: Alteromonas sp. D210916BOD_24 (Prokaryotes > Bacteria > other Gammaproteobacteria > Alteromonas)
Genes are placed on KEGG's reference pathway by orthology. The organism may not use every step.
Only part of this genome's gene assignments is listed here.
Class: Pathway map

Pyrimidine ribonucleotide biosynthesis, UMP => UDP/UTP,CDP/CTP (module M00052, complete in this genome)
Step 1: UMP <=> UDP. ATP + UMP <=> ADP + UDP (R00158, EC 2.7.4.22). Catalysed by uridylate kinase: pyrH (D210916_23720).
Step 2: UDP <=> UTP. ATP + UDP <=> ADP + UTP (R00156, EC 2.7.4.6). Catalysed by nucleoside-diphosphate kinase: ndk (D210916_08510).
Step 3: UTP => CTP. ATP + UTP + Ammonia <=> ADP + Orthophosphate + CTP (R00571, EC 6.3.4.2). Catalysed by CTP synthase: pyrG (D210916_05800). Alternatively: ATP + UTP + L-Glutamine + H2O <=> ADP + Orthophosphate + CTP + L-Glutamate (R00573, EC 6.3.4.2). Catalysed by CTP synthase: pyrG.
Step 4: CTP <=> CDP. ATP + CDP <=> ADP + CTP (R00570, EC 2.7.4.6). Catalysed by nucleoside-diphosphate kinase: ndk.

Adenine ribonucleotide biosynthesis, IMP => ADP,ATP (module M00049, complete in this genome)
Step 1: IMP => N6-(1,2-Dicarboxyethyl)-AMP. Reaction R01135.
Step 2: N6-(1,2-Dicarboxyethyl)-AMP => AMP. N6-(1,2-Dicarboxyethyl)-AMP <=> Fumarate + AMP (R01083, EC 4.3.2.2). Catalysed by adenylosuccinate lyase: purB (D210916_13220).
Step 3: AMP <=> ADP. Reaction R00127 or R00333.
Step 4: ADP <=> ATP. ATP + NDP <=> ADP + Nucleoside triphosphate (R00331, EC 2.7.4.6). Catalysed by nucleoside-diphosphate kinase: ndk.

Deoxyribonucleotide biosynthesis, ADP/GDP/CDP/UDP => dATP/dGTP/dCTP/dUTP (module M00053, partly present)
Step 1: ADP => dADP. dADP + Thioredoxin disulfide + H2O <=> Thioredoxin + ADP (R02017, EC 1.17.4.1). Catalysed by ribonucleoside-diphosphate reductase alpha chain: nrdA (D210916_16050).
Step 2: dADP <=> dATP. ATP + dADP <=> ADP + dATP (R01137, EC 2.7.4.6). Catalysed by nucleoside-diphosphate kinase: ndk.
Step 3: New starting compound: GDP => dGDP. dGDP + Thioredoxin disulfide + H2O <=> GDP + Thioredoxin (R02019, EC 1.17.4.1). Catalysed by ribonucleoside-diphosphate reductase alpha chain: nrdA.
Step 4: dGDP <=> dGTP. ATP + dGDP <=> ADP + dGTP (R01857, EC 2.7.4.6). Catalysed by nucleoside-diphosphate kinase: ndk.
Step 5: New starting compound: CDP => dCDP. dCDP + Thioredoxin disulfide + H2O <=> Thioredoxin + CDP (R02024, EC 1.17.4.1). Catalysed by ribonucleoside-diphosphate reductase alpha chain: nrdA.
Step 6: dCDP <=> dCTP. ATP + dCDP <=> ADP + dCTP (R02326, EC 2.7.4.6). Catalysed by nucleoside-diphosphate kinase: ndk.
Step 7: New starting compound: UDP <=> dUDP. dUDP + Thioredoxin disulfide + H2O <=> Thioredoxin + UDP (R02018, EC 1.17.4.1). Catalysed by ribonucleoside-diphosphate reductase alpha chain: nrdA.
Step 8: dUDP <=> dUTP. ATP + dUDP <=> ADP + dUTP (R02331, EC 2.7.4.6). Catalysed by nucleoside-diphosphate kinase: ndk.

Guanine ribonucleotide biosynthesis, IMP => GDP,GTP (module M00050, partly present)
Step 1: IMP => Xanthosine 5'-phosphate. Reaction R01130.
Step 2: Xanthosine 5'-phosphate => GMP. ATP + Xanthosine 5'-phosphate + Ammonia <=> AMP + Diphosphate + GMP (R01230, EC 6.3.5.2). Catalysed by GMP synthase (glutamine-hydrolysing): guaA (D210916_08630). Alternatively: ATP + Xanthosine 5'-phosphate + L-Glutamine + H2O <=> AMP + Diphosphate + GMP + L-Glutamate (R01231, EC 6.3.5.2). Catalysed by GMP synthase (glutamine-hydrolysing): guaA.
Step 3: GMP <=> GDP. ATP + GMP <=> ADP + GDP (R00332, EC 2.7.4.8). Catalysed by guanylate kinase: gmk (D210916_33760).
Step 4: GDP <=> GTP. ATP + GDP <=> ADP + GTP (R00330, EC 2.7.4.6). Catalysed by nucleoside-diphosphate kinase: ndk.

Guanine ribonucleotide degradation, GMP => Urate (module M00959, partly present)
Step 1: GMP => Guanosine. GMP + H2O <=> Guanosine + Orthophosphate (R01227, EC 3.1.3.-). Catalysed by GMP/IMP 5'-nucleotidase: yrfG (D210916_31460).
Step 2: Guanosine <=> Guanine. Reaction R02147.
Step 3: Guanine => Xanthine. Guanine + H2O <=> Xanthine + Ammonia (R01676, EC 3.5.4.3). Catalysed by guanine deaminase: guaD (D210916_18540).
Step 4: Xanthine => Urate. Reaction R02103 or R02107.

Further reactions
  dTMP => dTDP. ATP + dTMP <=> ADP + dTDP (R02094, EC 2.7.4.9). Catalysed by dTMP kinase: tmk (D210916_17100).
  dTDP <=> dTTP. ATP + dTDP <=> ADP + dTTP (R02093, EC 2.7.4.6). Catalysed by nucleoside-diphosphate kinase: ndk.
  IMP => Inosine. IMP + H2O <=> Inosine + Orthophosphate (R01126, EC 3.1.3.-). Catalysed by GMP/IMP 5'-nucleotidase: yrfG.
  AMP => Adenine. AMP + H2O <=> Adenine + D-Ribose 5-phosphate (R00182, EC 3.2.2.4). Catalysed by pyrimidine/purine-5'-nucleotide nucleosidase: ppnN (D210916_23930).
  Adenine <=> AMP. AMP + Diphosphate <=> Adenine + 5-Phospho-alpha-D-ribose 1-diphosphate (R00190, EC 2.4.2.7). Catalysed by adenine phosphoribosyltransferase: apt (D210916_09690).
  dGTP => Deoxyguanosine. dGTP + H2O <=> Deoxyguanosine + Triphosphate (R01856, EC 3.1.5.1). Catalysed by dGTPase: dgt_1 (D210916_00500), D210916_16990.
  dGMP => Deoxyguanosine. dGMP + H2O <=> Deoxyguanosine + Orthophosphate (R01968, EC 3.1.3.89). Catalysed by 5'-deoxynucleotidase: yfbR_1 (D210916_11850), yfbR_2 (D210916_16980).
  dGMP <=> dGDP. ATP + dGMP <=> ADP + dGDP (R02090, EC 2.7.4.8). Catalysed by guanylate kinase: gmk.
  CMP => Cytosine. CMP + H2O <=> Cytosine + D-Ribose 5-phosphate (R00510, EC 3.2.2.10). Catalysed by pyrimidine/purine-5'-nucleotide nucleosidase: ppnN.
  Uracil => UMP. UMP + Diphosphate <=> Uracil + 5-Phospho-alpha-D-ribose 1-diphosphate (R00966, EC 2.4.2.9). Catalysed by uracil phosphoribosyltransferase: upp (D210916_07650).
  Uridine => UMP. ATP + Uridine <=> ADP + UMP (R00964, EC 2.7.1.48). Catalysed by uridine kinase: udk (D210916_26950).
  UMP => Uracil. UMP + H2O <=> Uracil + D-Ribose 5-phosphate (R12955, EC 3.2.2.10). Catalysed by pyrimidine/purine-5'-nucleotide nucleosidase: ppnN.
  Uridine => UMP. GTP + Uridine <=> GDP + UMP (R00968, EC 2.7.1.48). Catalysed by uridine kinase: udk.
  Cytidine => CMP. ATP + Cytidine <=> ADP + CMP (R00513, EC 2.7.1.48). Catalysed by uridine kinase: udk.
  CMP <=> CDP. ATP + CMP <=> ADP + CDP (R00512, EC 2.7.4.25). Catalysed by CMP/dCMP kinase: cmk (D210916_15990).
  Cytidine => CMP. GTP + Cytidine <=> GDP + CMP (R00517, EC 2.7.1.48). Catalysed by uridine kinase: udk.
  dUMP => dUDP. ATP + dUMP <=> ADP + dUDP (R02098, EC 2.7.4.9). Catalysed by dTMP kinase: tmk.
  dUMP => Deoxyuridine. dUMP + H2O <=> Deoxyuridine + Orthophosphate (R02102, EC 3.1.3.89). Catalysed by 5'-deoxynucleotidase: yfbR_1, yfbR_2.
  dCMP => Deoxycytidine. dCMP + H2O <=> Deoxycytidine + Orthophosphate (R01664, EC 3.1.3.89). Catalysed by 5'-deoxynucleotidase: yfbR_1, yfbR_2.
  dCMP <=> dCDP. ATP + dCMP <=> ADP + dCDP (R01665, EC 2.7.4.25). Catalysed by CMP/dCMP kinase: cmk.
  dCTP => dUTP. dCTP + H2O <=> dUTP + Ammonia (R02325, EC 3.5.4.13). Catalysed by dCTP deaminase: dcd (D210916_10790).
  dTMP => Thymidine. dTMP + H2O <=> Thymidine + Orthophosphate (R01569, EC 3.1.3.89). Catalysed by 5'-deoxynucleotidase: yfbR_1, yfbR_2.
  dTMP => Thymine. dTMP + H2O <=> Thymine + 2-Deoxy-D-ribose 1-phosphate (R12956, EC 3.2.2.10). Catalysed by pyrimidine/purine-5'-nucleotide nucleosidase: ppnN.
  dTTP => dTMP. dTTP + H2O <=> dTMP + Diphosphate (R11323, EC 3.6.1.9). Catalysed by nucleoside triphosphate diphosphatase: mazG (D210916_04050).
  ATP => AMP. ATP + H2O <=> AMP + Diphosphate (R00087, EC 3.6.1.9). Catalysed by nucleoside triphosphate diphosphatase: mazG.
  GTP => GMP. GTP + H2O <=> GMP + Diphosphate (R00426, EC 3.6.1.9). Catalysed by nucleoside triphosphate diphosphatase: mazG.
  UTP => UMP. UTP + H2O <=> UMP + Diphosphate (R00662, EC 3.6.1.9). Catalysed by nucleoside triphosphate diphosphatase: mazG.
  CTP => CMP. CTP + H2O <=> CMP + Diphosphate (R00515, EC 3.6.1.9). Catalysed by nucleoside triphosphate diphosphatase: mazG.
  dIDP <=> dITP. ATP + dIDP <=> ADP + dITP (R03530, EC 2.7.4.6). Catalysed by nucleoside-diphosphate kinase: ndk.
  2'-Deoxyinosine 5'-phosphate => Deoxyinosine. 2'-Deoxyinosine 5'-phosphate + H2O <=> Deoxyinosine + Orthophosphate (R12958, EC 3.1.3.89). Catalysed by 5'-deoxynucleotidase: yfbR_1, yfbR_2.
  XTP => XDP. XTP + H2O <=> XDP + Orthophosphate (R12589, EC 3.6.1.73). Catalysed by inosine/xanthosine triphosphatase: yjjX (D210916_31450).
  ITP => IDP. ITP + H2O <=> IDP + Orthophosphate (R00719, EC 3.6.1.73). Catalysed by inosine/xanthosine triphosphatase: yjjX.
  IDP <=> ITP. ATP + IDP <=> ADP + ITP (R00722, EC 2.7.4.6). Catalysed by nucleoside-diphosphate kinase: ndk.
  dAMP => Deoxyadenosine. dAMP + H2O <=> Deoxyadenosine + Orthophosphate (R02088, EC 3.1.3.89). Catalysed by 5'-deoxynucleotidase: yfbR_1, yfbR_2.

Modules complete in this genome
  Adenine ribonucleotide biosynthesis, IMP => ADP,ATP (M00049)
  Pyrimidine ribonucleotide biosynthesis, UMP => UDP/UTP,CDP/CTP (M00052)
